A KEGG organism pathway
Organism: Halomonas binhaiensis (Prokaryotes > Bacteria > other Gammaproteobacteria > Halomonas)
Derived from the reference map by orthology, which does not show that the pathway is active here.

Reaction sequence 1:
Step 1: Nitrate => Nitrite. Nitrite + Acceptor + H2O <=> Nitrate + Reduced acceptor (R00798, EC 1.7.99.-). Catalysed by nitrate reductase / nitrite oxidoreductase, alpha subunit: E4T21_08445; nitrate reductase / nitrite oxidoreductase, beta subunit: narH (E4T21_08440); assimilatory nitrate reductase catalytic subunit: E4T21_13815; nitrate reductase gamma subunit: narI (E4T21_08430). Alternatively: Nitrate + Hydroquinone <=> Nitrite + Quinone + H2O (R09497, EC 1.7.5.1). Catalysed by nitrate reductase / nitrite oxidoreductase, alpha subunit: E4T21_08445; nitrate reductase / nitrite oxidoreductase, beta subunit: narH; nitrate reductase gamma subunit: narI.
Step 2: Nitrite => Ammonia. Ammonia + 3 NAD+ + 2 H2O <=> Nitrite + 3 NADH + 3 H+ (R00787, EC 1.7.1.15, 1.7.1.4). Catalysed by nitrite reductase (NADH) large subunit: nirB (E4T21_13835); nitrite reductase (NADH) small subunit: nirD (E4T21_13840); nitrite reductase [NAD(P)H] large subunit: E4T21_13830.

This pathway is Nitrogen cycle - Halomonas binhaiensis.
KEGG pathway hbh01310
Class: Pathway map

This map is essentially the same as map00910 Nitrogen metabolism, but an emphasis here is how chemical compounds are transformed as a biogeochemical cycle and how different microorganisms are involved in specific transformation processes represented by KEGG module M numbers. They include: nitrogen fixation of converting atmospheric nitrogen to ammonia by diazotrophs, such as Rhizobium and Klebsiella, nitrification or oxidation of ammonia to nitrite and nitrate by denitrifying bacteria, such as Nitrosospira, denitrification or reduction of nitrate ultimately to molecular nitrogen by denitrifying bacteria, such as Pseudomonas, dissimilatory nitrate reduction from nitrate to ammonia by many bacteria including Enterobacteria, and annamox or anaerobic ammonium oxidation for conversion of nitrite and ammonium ion directly to molecular nitrogen by certain Planctomycetota. In the nitrogen cycle, eukaryotes are involved only in the energy-consuming assimilatory nitrate reduction. More details of organism groups responsible for each transformation step can be viewed from Taxonomy mapping.

Modules complete in this genome:
* Dissimilatory nitrate reduction, nitrate => ammonia (M00530)
